# Microbial metabolism in diverse environments - Cyclobacterium marinum (part 1 of 2)
KEGG pathway cmr01120
Organism: Cyclobacterium marinum (Prokaryotes > Bacteria > Bacteroidota > Cyclobacterium)
Projected from a reference pathway through KEGG orthologs, so not all of it need apply to this organism.
Class: Pathway map

Pentose phosphate pathway, non-oxidative phase, fructose-6P => ribose-5P (module M00007, complete in this genome):
1) D-Fructose 6-phosphate + D-Glyceraldehyde 3-phosphate <=> D-Erythrose 4-phosphate + D-Xylulose 5-phosphate (R01067, EC 2.2.1.1). Catalysed by transketolase: Cycma_4614, Cycma_4615.
2) D-Erythrose 4-phosphate + D-Fructose 6-phosphate <=> Sedoheptulose 7-phosphate + D-Glyceraldehyde 3-phosphate. Sedoheptulose 7-phosphate + D-Glyceraldehyde 3-phosphate <=> D-Erythrose 4-phosphate + D-Fructose 6-phosphate (R08575, EC 2.2.1.2). Catalysed by transaldolase: Cycma_0309.
3) Sedoheptulose 7-phosphate + D-Glyceraldehyde 3-phosphate <=> D-Ribose 5-phosphate + D-Xylulose 5-phosphate (R01641, EC 2.2.1.1). Catalysed by transketolase: Cycma_4614, Cycma_4615.
4) D-Xylulose 5-phosphate <=> D-Ribulose 5-phosphate. D-Ribulose 5-phosphate <=> D-Xylulose 5-phosphate (R01529, EC 5.1.3.1). Catalysed by ribulose-phosphate 3-epimerase: Cycma_4253.
5) D-Ribulose 5-phosphate <=> D-Ribose 5-phosphate. D-Ribose 5-phosphate <=> D-Ribulose 5-phosphate (R01056, EC 5.3.1.6). Catalysed by ribose 5-phosphate isomerase B: Cycma_1100.

Galacturonate degradation, bacteria, galacturonate => pyruvate + glyceraldehyde-3P (module M00631, complete in this genome):
1) D-Galacturonate <=> D-Tagaturonate (R01983, EC 5.3.1.12). Catalysed by glucuronate isomerase: Cycma_2706.
2) D-Tagaturonate <=> D-Altronate. D-Altronate + NAD+ <=> D-Tagaturonate + NADH + H+ (R02555, EC 1.1.1.58). Catalysed by tagaturonate reductase: Cycma_5072.
3) D-Altronate <=> 2-Dehydro-3-deoxy-D-gluconate. D-Altronate <=> 2-Dehydro-3-deoxy-D-gluconate + H2O (R01540, EC 4.2.1.7). Catalysed by altronate hydrolase: Cycma_3845.
4) 2-Dehydro-3-deoxy-D-gluconate <=> 2-Dehydro-3-deoxy-6-phospho-D-gluconate. ATP + 2-Dehydro-3-deoxy-D-gluconate <=> ADP + 2-Dehydro-3-deoxy-6-phospho-D-gluconate (R01541, EC 2.7.1.45). Catalysed by 2-dehydro-3-deoxygluconokinase: Cycma_4089.
5) 2-Dehydro-3-deoxy-6-phospho-D-gluconate <=> Pyruvate + D-Glyceraldehyde 3-phosphate. 2-Dehydro-3-deoxy-6-phospho-D-gluconate <=> D-Glyceraldehyde 3-phosphate + Pyruvate (R05605, EC 4.1.2.14). Catalysed by 2-dehydro-3-deoxyphosphogluconate aldolase / (4S)-4-hydroxy-2-oxoglutarate aldolase: Cycma_4087, Cycma_4410.

Assimilatory sulfate reduction, sulfate => H2S (module M00176, complete in this genome):
1) Sulfate <=> Adenylyl sulfate. ATP + Sulfate <=> Diphosphate + Adenylyl sulfate (R00529, EC 2.7.7.4). Catalysed by sulfate adenylyltransferase subunit 1: Cycma_5092; sulfate adenylyltransferase subunit 2: Cycma_5093.
2) Adenylyl sulfate <=> 3'-Phosphoadenylyl sulfate. ATP + Adenylyl sulfate <=> ADP + 3'-Phosphoadenylyl sulfate (R00509, EC 2.7.1.25). Catalysed by adenylylsulfate kinase: Cycma_5094.
3) 3'-Phosphoadenylyl sulfate <=> Sulfite. Thioredoxin + 3'-Phosphoadenylyl sulfate <=> Thioredoxin disulfide + Sulfite + Adenosine 3',5'-bisphosphate (R02021, EC 1.8.4.8). Catalysed by phosphoadenosine phosphosulfate reductase: Cycma_0676, Cycma_1052.
4) Sulfite <=> Hydrogen sulfide. Hydrogen sulfide + 6 Oxidized ferredoxin + 3 H2O <=> Sulfite + 6 Reduced ferredoxin + 6 H+ (R00859, EC 1.8.7.1). Catalysed by sulfite reductase (ferredoxin): Cycma_1051.

CAM (Crassulacean acid metabolism), dark (module M00168, complete in this genome):
1) Phosphoenolpyruvate + CO2 <=> Oxaloacetate. Orthophosphate + Oxaloacetate <=> H2O + Phosphoenolpyruvate + CO2 (R00345, EC 4.1.1.31). Catalysed by phosphoenolpyruvate carboxylase: Cycma_2870.
2) Oxaloacetate <=> (S)-Malate. (S)-Malate + NAD+ <=> Oxaloacetate + NADH + H+ (R00342, EC 1.1.1.37). Catalysed by malate dehydrogenase: Cycma_2394.

Reductive pentose phosphate cycle (Calvin cycle) (module M00165, partly present):
1) CO2 + D-Ribulose 1,5-bisphosphate <=> 3-Phospho-D-glycerate. Reaction R00024. No gene is listed for this step.
2) 3-Phospho-D-glycerate <=> 3-Phospho-D-glyceroyl phosphate. ATP + 3-Phospho-D-glycerate <=> ADP + 3-Phospho-D-glyceroyl phosphate (R01512, EC 2.7.2.3). Catalysed by phosphoglycerate kinase: Cycma_0656.
3) 3-Phospho-D-glyceroyl phosphate <=> D-Glyceraldehyde 3-phosphate. D-Glyceraldehyde 3-phosphate + Orthophosphate + NAD+ <=> 3-Phospho-D-glyceroyl phosphate + NADH + H+ (R01061, EC 1.2.1.12, 1.2.1.59). Catalysed by glyceraldehyde 3-phosphate dehydrogenase (phosphorylating): Cycma_4655; glyceraldehyde-3-phosphate dehydrogenase (NAD(P)+) (phosphorylating): Cycma_4563, Cycma_4565. Alternatively: D-Glyceraldehyde 3-phosphate + Orthophosphate + NADP+ <=> 3-Phospho-D-glyceroyl phosphate + NADPH + H+ (R01063, EC 1.2.1.59). Catalysed by glyceraldehyde-3-phosphate dehydrogenase (NAD(P)+) (phosphorylating): Cycma_4563, Cycma_4565.
4) D-Glyceraldehyde 3-phosphate <=> Glycerone phosphate (R01015, EC 5.3.1.1). Catalysed by triosephosphate isomerase (TIM): Cycma_1305.
5) D-Glyceraldehyde 3-phosphate + Glycerone phosphate <=> D-Fructose 1,6-bisphosphate. D-Fructose 1,6-bisphosphate <=> Glycerone phosphate + D-Glyceraldehyde 3-phosphate (R01068, EC 4.1.2.13). Catalysed by fructose-bisphosphate aldolase, class II: Cycma_5064; fructose-bisphosphate aldolase, class I: Cycma_4537.
6) D-Fructose 1,6-bisphosphate <=> D-Fructose 6-phosphate. D-Fructose 1,6-bisphosphate + H2O <=> D-Fructose 6-phosphate + Orthophosphate (R00762, EC 3.1.3.11). Catalysed by fructose-1,6-bisphosphatase I: Cycma_1826.
7) D-Fructose 6-phosphate + D-Glyceraldehyde 3-phosphate <=> D-Erythrose 4-phosphate + D-Xylulose 5-phosphate. Reaction R01067 (Cycma_4614, Cycma_4615), as in step 1 of module M00007.
8) D-Erythrose 4-phosphate + Glycerone phosphate <=> Sedoheptulose 1,7-bisphosphate. Sedoheptulose 1,7-bisphosphate <=> Glycerone phosphate + D-Erythrose 4-phosphate (R01829, EC 4.1.2.13). Catalysed by fructose-bisphosphate aldolase, class II: Cycma_5064; fructose-bisphosphate aldolase, class I: Cycma_4537.
9) From the product of step 7: D-Erythrose 4-phosphate + D-Fructose 6-phosphate <=> Sedoheptulose 7-phosphate + D-Glyceraldehyde 3-phosphate. Reaction R08575 (Cycma_0309), as in step 2 of module M00007.
10) From the product of step 8: Sedoheptulose 1,7-bisphosphate <=> Sedoheptulose 7-phosphate. Reaction R01845. No gene is listed for this step.
11) Sedoheptulose 7-phosphate + D-Glyceraldehyde 3-phosphate <=> D-Ribose 5-phosphate + D-Xylulose 5-phosphate. Reaction R01641 (Cycma_4614, Cycma_4615), as in step 3 of module M00007.
12) D-Ribose 5-phosphate <=> D-Ribulose 5-phosphate. Reaction R01056 (Cycma_1100), as in step 5 of module M00007.
13) From the product of step 11: D-Xylulose 5-phosphate <=> D-Ribulose 5-phosphate. Reaction R01529 (Cycma_4253), as in step 4 of module M00007.
14) D-Ribulose 5-phosphate <=> D-Ribulose 1,5-bisphosphate. Reaction R01523. No gene is listed for this step.

Reductive citrate cycle (Arnon-Buchanan cycle) (module M00173, partly present):
1) Acetyl-CoA <=> Pyruvate. 2 Reduced ferredoxin + Acetyl-CoA + CO2 + 2 H+ <=> 2 Oxidized ferredoxin + Pyruvate + CoA (R01196, EC 1.2.7.1, 1.2.7.11). Catalysed by 2-oxoglutarate/2-oxoacid ferredoxin oxidoreductase subunit alpha: Cycma_0109; 2-oxoglutarate/2-oxoacid ferredoxin oxidoreductase subunit beta: Cycma_0110; pyruvate-ferredoxin/flavodoxin oxidoreductase: Cycma_4552. Alternatively: Pyruvate + CoA + Oxidized flavodoxin <=> Acetyl-CoA + CO2 + Reduced flavodoxin (R10866, EC 1.2.8.1). Catalysed by pyruvate-ferredoxin/flavodoxin oxidoreductase: Cycma_4552.
2) Pyruvate <=> Phosphoenolpyruvate. Reaction R00199 or R00206. No gene is listed for this step.
3) Phosphoenolpyruvate <=> Oxaloacetate. Reaction R00345 (Cycma_2870), as in step 1 of module M00168.
4) Oxaloacetate <=> (S)-Malate. Reaction R00342 (Cycma_2394), as in step 2 of module M00168.
5) (S)-Malate <=> Fumarate. (S)-Malate <=> Fumarate + H2O (R01082, EC 4.2.1.2). Catalysed by fumarate hydratase, class II: Cycma_1041.
6) Fumarate <=> Succinate. Quinone + Succinate <=> Hydroquinone + Fumarate (R02164, EC 1.3.5.1). Catalysed by succinate dehydrogenase flavoprotein subunit: Cycma_0904, Cycma_2719; succinate dehydrogenase iron-sulfur subunit: Cycma_0903, Cycma_2718; succinate dehydrogenase cytochrome b subunit: Cycma_0905.
7) Succinate <=> Succinyl-CoA. ATP + Succinate + CoA <=> ADP + Orthophosphate + Succinyl-CoA (R00405, EC 6.2.1.5). Catalysed by succinyl-CoA synthetase alpha subunit: Cycma_0013; succinyl-CoA synthetase beta subunit: Cycma_4648.
8) Succinyl-CoA <=> 2-Oxoglutarate. 2 Reduced ferredoxin + Succinyl-CoA + CO2 + 2 H+ <=> 2 Oxidized ferredoxin + 2-Oxoglutarate + CoA (R01197, EC 1.2.7.11, 1.2.7.3). Catalysed by 2-oxoglutarate/2-oxoacid ferredoxin oxidoreductase subunit alpha: Cycma_0109; 2-oxoglutarate/2-oxoacid ferredoxin oxidoreductase subunit beta: Cycma_0110.
9) 2-Oxoglutarate <=> Isocitrate. Isocitrate + NADP+ <=> 2-Oxoglutarate + CO2 + NADPH + H+ (R00267, EC 1.1.1.42). Catalysed by isocitrate dehydrogenase: Cycma_0445, Cycma_1880.
10) Isocitrate <=> cis-Aconitate. Isocitrate <=> cis-Aconitate + H2O (R01900, EC 4.2.1.3). Catalysed by aconitate hydratase 2 / 2-methylisocitrate dehydratase: Cycma_2493; aconitate hydratase A / 2-methylisocitrate dehydratase: Cycma_0338.
11) cis-Aconitate <=> Citrate. Citrate <=> cis-Aconitate + H2O (R01325, EC 4.2.1.3). Catalysed by aconitate hydratase 2 / 2-methylisocitrate dehydratase: Cycma_2493; aconitate hydratase A / 2-methylisocitrate dehydratase: Cycma_0338.
12) Citrate <=> (3S)-Citryl-CoA. Reaction R01322. No gene is listed for this step.
13) (3S)-Citryl-CoA <=> Oxaloacetate + Acetyl-CoA. Reaction R00354. No gene is listed for this step.

Pentose phosphate pathway (Pentose phosphate cycle) (module M00004, partly present):
1) beta-D-Glucose 6-phosphate <=> D-Glucono-1,5-lactone 6-phosphate. Reaction R02736 or R10907. No gene is listed for this step.
2) D-Glucono-1,5-lactone 6-phosphate <=> 6-Phospho-D-gluconate. D-Glucono-1,5-lactone 6-phosphate + H2O <=> 6-Phospho-D-gluconate (R02035, EC 3.1.1.31). Catalysed by 6-phosphogluconolactonase: Cycma_2862, Cycma_3806.
3) 6-Phospho-D-gluconate <=> D-Ribulose 5-phosphate. 6-Phospho-D-gluconate + NADP+ <=> D-Ribulose 5-phosphate + CO2 + NADPH + H+ (R01528, EC 1.1.1.44). Catalysed by 6-phosphogluconate dehydrogenase: Cycma_4173. Alternatively: 6-Phospho-D-gluconate + NAD+ <=> D-Ribulose 5-phosphate + CO2 + NADH + H+ (R10221, EC 1.1.1.343). Catalysed by 6-phosphogluconate dehydrogenase: Cycma_4173.
4) D-Ribulose 5-phosphate <=> D-Xylulose 5-phosphate. Reaction R01529 (Cycma_4253), as in step 4 of module M00007.
5) From the product of step 3: D-Ribulose 5-phosphate <=> D-Ribose 5-phosphate. Reaction R01056 (Cycma_1100), as in step 5 of module M00007.
6) D-Ribose 5-phosphate + D-Xylulose 5-phosphate <=> Sedoheptulose 7-phosphate + D-Glyceraldehyde 3-phosphate. Reaction R01641 (Cycma_4614, Cycma_4615), as in step 3 of module M00007.
7) Sedoheptulose 7-phosphate + D-Glyceraldehyde 3-phosphate <=> D-Erythrose 4-phosphate + D-Fructose 6-phosphate. Reaction R08575 (Cycma_0309), as in step 2 of module M00007.
8) D-Erythrose 4-phosphate + D-Xylulose 5-phosphate <=> D-Fructose 6-phosphate + D-Glyceraldehyde 3-phosphate. Reaction R01067 (Cycma_4614, Cycma_4615), as in step 1 of module M00007.
9) D-Fructose 6-phosphate <=> alpha-D-Glucose 6-phosphate. alpha-D-Glucose 6-phosphate <=> D-Fructose 6-phosphate (R13199, EC 5.3.1.9). Catalysed by glucose-6-phosphate isomerase: Cycma_0379.
10) alpha-D-Glucose 6-phosphate <=> beta-D-Glucose 6-phosphate (R02739, EC 5.3.1.9). Catalysed by glucose-6-phosphate isomerase: Cycma_0379.

Coenzyme M biosynthesis (module M00358, partly present):
1) Phosphoenolpyruvate <=> (2R)-O-Phospho-3-sulfolactate. (2R)-O-Phospho-3-sulfolactate <=> Sulfite + Phosphoenolpyruvate (R07476, EC 4.4.1.19). Catalysed by phosphosulfolactate synthase: Cycma_1455.
2) (2R)-O-Phospho-3-sulfolactate <=> (2R)-3-Sulfolactate. (2R)-O-Phospho-3-sulfolactate + H2O <=> (2R)-3-Sulfolactate + Orthophosphate (R05789, EC 3.1.3.71). Catalysed by 2-phosphosulfolactate phosphatase: Cycma_2777.
3) (2R)-3-Sulfolactate <=> 3-Sulfopyruvate. (2R)-3-Sulfolactate + NAD+ <=> 3-Sulfopyruvate + NADH + H+ (R07136, EC 1.1.1.37). Catalysed by malate dehydrogenase: Cycma_2394.
4) 3-Sulfopyruvate <=> Sulfoacetaldehyde. Reaction R05774. No gene is listed for this step.
5) Sulfoacetaldehyde <=> Coenzyme M. Reaction R09153. No gene is listed for this step.

Formaldehyde assimilation, ribulose monophosphate pathway (module M00345, partly present):
1) D-Ribulose 5-phosphate + Formaldehyde <=> D-arabino-Hex-3-ulose 6-phosphate (R05338, EC 4.1.2.43). Catalysed by 3-hexulose-6-phosphate synthase: Cycma_4041.
2) D-arabino-Hex-3-ulose 6-phosphate <=> D-Fructose 6-phosphate. Reaction R05339. No gene is listed for this step.
3) D-Fructose 6-phosphate <=> D-Fructose 1,6-bisphosphate. ATP + D-Fructose 6-phosphate <=> ADP + D-Fructose 1,6-bisphosphate (R00756, EC 2.7.1.11). Catalysed by 6-phosphofructokinase 1: Cycma_0525, Cycma_3720, Cycma_4556.
4) D-Fructose 1,6-bisphosphate <=> D-Glyceraldehyde 3-phosphate. Reaction R01068 (Cycma_5064, Cycma_4537), as in step 5 of module M00165.

Assimilatory nitrate reduction, nitrate => ammonia (module M00531, partly present):
1) Nitrate <=> Nitrite. Nitrite + H2O + 2 Oxidized ferredoxin <=> Nitrate + 2 Reduced ferredoxin (R00791, EC 1.7.7.2). Catalysed by ferredoxin-nitrate reductase: Cycma_3747.
2) Nitrite <=> Ammonia. Ammonia + 3 NAD+ + 2 H2O <=> Nitrite + 3 NADH + 3 H+ (R00787, EC 1.7.1.15). Catalysed by nitrite reductase (NADH) large subunit: Cycma_3744; nitrite reductase (NADH) small subunit: Cycma_3743.

Further reactions:
- Acetyl-CoA <=> Malonyl-CoA. ATP + Acetyl-CoA + HCO3- <=> ADP + Orthophosphate + Malonyl-CoA (R00742, EC 6.4.1.2). Catalysed by acetyl-CoA carboxylase, biotin carboxylase subunit: Cycma_0992; acetyl-CoA carboxylase carboxyl transferase subunit alpha: Cycma_4646; acetyl-CoA carboxylase carboxyl transferase subunit beta: Cycma_2803; acetyl-CoA carboxylase biotin carboxyl carrier protein: Cycma_0991.
- Propenoyl-CoA <=> Propanoyl-CoA. Propanoyl-CoA + NADP+ <=> Propenoyl-CoA + NADPH + H+ (R00919, EC 1.3.1.-). Catalysed by acrylyl-CoA reductase (NADPH): Cycma_2249.
- (S)-3-Hydroxybutanoyl-CoA <=> Acetoacetyl-CoA. (S)-3-Hydroxybutanoyl-CoA + NAD+ <=> Acetoacetyl-CoA + NADH + H+ (R01975, EC 1.1.1.35). Catalysed by 3-hydroxyacyl-CoA dehydrogenase: Cycma_1806.
- Acetoacetyl-CoA <=> Acetyl-CoA. 2 Acetyl-CoA <=> CoA + Acetoacetyl-CoA (R00238, EC 2.3.1.16, 2.3.1.9). Catalysed by acetyl-CoA C-acetyltransferase: Cycma_2693; acetyl-CoA acyltransferase: Cycma_1807.
- Oxaloacetate + Acetyl-CoA <=> Citrate. Citrate + CoA <=> Acetyl-CoA + H2O + Oxaloacetate (R00351, EC 2.3.3.1). Catalysed by citrate synthase: Cycma_4722.
- Isocitrate <=> Oxalosuccinate. Isocitrate + NADP+ <=> Oxalosuccinate + NADPH + H+ (R01899, EC 1.1.1.42). Catalysed by isocitrate dehydrogenase: Cycma_0445, Cycma_1880.
- Oxalosuccinate <=> 2-Oxoglutarate. Oxalosuccinate <=> 2-Oxoglutarate + CO2 (R00268, EC 1.1.1.42). Catalysed by isocitrate dehydrogenase: Cycma_0445, Cycma_1880.
- 2-Oxoglutarate <=> L-Glutamate. L-Glutamate + NADP+ + H2O <=> 2-Oxoglutarate + Ammonia + NADPH + H+ (R00248, EC 1.4.1.13, 1.4.1.3, 1.4.1.4). Catalysed by glutamate dehydrogenase (NAD(P)+): Cycma_3533; glutamate dehydrogenase (NADP+): Cycma_3054; glutamate synthase (NADPH) large chain: Cycma_1757; glutamate synthase (NADPH) small chain: Cycma_1758.
- (S)-2-Hydroxyglutarate <=> 2-Oxoglutarate. (S)-2-Hydroxyglutarate + Quinone <=> 2-Oxoglutarate + Hydroquinone (R12217, EC 1.1.5.13). Catalysed by (S)-2-hydroxyglutarate dehydrogenase: Cycma_4277.
- Glycine <=> L-Serine. 5,10-Methylenetetrahydrofolate + Glycine + H2O <=> Tetrahydrofolate + L-Serine (R00945, EC 2.1.2.1). Catalysed by glycine hydroxymethyltransferase: Cycma_1102.
- Hydroxypyruvate <=> D-Glycerate. D-Glycerate + NAD+ <=> Hydroxypyruvate + NADH + H+ (R01388, EC 1.1.1.26, 1.1.1.81). Catalysed by glyoxylate reductase: Cycma_0833; glyoxylate/hydroxypyruvate reductase: Cycma_4269.
- D-Glycerate <=> 2-Phospho-D-glycerate. D-Glycerate + ATP <=> 2-Phospho-D-glycerate + ADP (R08572, EC 2.7.1.165). Catalysed by glycerate 2-kinase: Cycma_3222.
- 2-Phospho-D-glycerate <=> Phosphoenolpyruvate. 2-Phospho-D-glycerate <=> Phosphoenolpyruvate + H2O (R00658, EC 4.2.1.11). Catalysed by enolase 1/2/3: Cycma_2619.
- Phenylacetyl-CoA <=> 2-(1,2-Epoxy-1,2-dihydrophenyl)acetyl-CoA. Phenylacetyl-CoA + Oxygen + NADPH + H+ <=> 2-(1,2-Epoxy-1,2-dihydrophenyl)acetyl-CoA + H2O + NADP+ (R09838, EC 1.14.13.149). Catalysed by ring-1,2-phenylacetyl-CoA epoxidase subunit PaaE: Cycma_0754.
- (3S)-3-Hydroxyadipyl-CoA <=> 3-Oxoadipyl-CoA. (3S)-3-Hydroxyadipyl-CoA + NAD+ <=> 3-Oxoadipyl-CoA + NADH + H+ (R06941, EC 1.1.1.157). Catalysed by 3-hydroxybutyryl-CoA dehydrogenase: Cycma_0132, Cycma_4052.
- 3-Oxoadipyl-CoA <=> Succinyl-CoA. Succinyl-CoA + Acetyl-CoA <=> CoA + 3-Oxoadipyl-CoA (R00829, EC 2.3.1.16). Catalysed by acetyl-CoA acyltransferase: Cycma_1807.
- Acetate <=> Acetyl-CoA. ATP + Acetate + CoA <=> AMP + Diphosphate + Acetyl-CoA (R00235, EC 6.2.1.1). Catalysed by acetyl-CoA synthetase: Cycma_1581.
- 10-Formyltetrahydrofolate <=> 5,10-Methenyltetrahydrofolate. 5,10-Methenyltetrahydrofolate + H2O <=> 10-Formyltetrahydrofolate + H+ (R01655, EC 3.5.4.9). Catalysed by methylenetetrahydrofolate dehydrogenase (NADP+) / methenyltetrahydrofolate cyclohydrolase: Cycma_2835.
- 5,10-Methenyltetrahydrofolate <=> 5,10-Methylenetetrahydrofolate. 5,10-Methylenetetrahydrofolate + NADP+ <=> 5,10-Methenyltetrahydrofolate + NADPH (R01220, EC 1.5.1.5). Catalysed by methylenetetrahydrofolate dehydrogenase (NADP+) / methenyltetrahydrofolate cyclohydrolase: Cycma_2835.
- 5,10-Methylenetetrahydrofolate <=> 5-Methyltetrahydrofolate. 5-Methyltetrahydrofolate + NAD+ <=> 5,10-Methylenetetrahydrofolate + NADH + H+ (R07168, EC 1.5.1.54). Catalysed by methylenetetrahydrofolate reductase (NADH): Cycma_3066.
- D-Galactonate <=> 2-Dehydro-3-deoxy-D-galactonate. D-Galactonate <=> 2-Dehydro-3-deoxy-D-galactonate + H2O (R03033, EC 4.2.1.6). Catalysed by galactonate dehydratase: Cycma_0885, Cycma_0889, Cycma_4135.
- L-Aspartate <=> 4-Phospho-L-aspartate. ATP + L-Aspartate <=> ADP + 4-Phospho-L-aspartate (R00480, EC 2.7.2.4). Catalysed by aspartate kinase: Cycma_1127, Cycma_1827; bifunctional aspartokinase / homoserine dehydrogenase 1: Cycma_0361.
- 4-Phospho-L-aspartate <=> L-Aspartate 4-semialdehyde. L-Aspartate 4-semialdehyde + Orthophosphate + NADP+ <=> 4-Phospho-L-aspartate + NADPH + H+ (R02291, EC 1.2.1.11). Catalysed by aspartate-semialdehyde dehydrogenase: Cycma_1939.
- L-Xylulose 5-phosphate <=> L-Ribulose 5-phosphate. L-Ribulose 5-phosphate <=> L-Xylulose 5-phosphate (R03244, EC 5.1.3.22). Catalysed by L-ribulose-5-phosphate 3-epimerase: Cycma_1265.
- L-Ribulose 5-phosphate <=> D-Xylulose 5-phosphate (R05850, EC 5.1.3.4). Catalysed by L-ribulose-5-phosphate 4-epimerase: Cycma_3387.
- Oxaloacetate <=> Phosphoenolpyruvate. ATP + Oxaloacetate <=> ADP + Phosphoenolpyruvate + CO2 (R00341, EC 4.1.1.49). Catalysed by phosphoenolpyruvate carboxykinase (ATP): Cycma_4989.
- (S)-Malate <=> Pyruvate + CO2. (S)-Malate + NADP+ <=> Pyruvate + CO2 + NADPH + H+ (R00216, EC 1.1.1.40). Catalysed by malate dehydrogenase (oxaloacetate-decarboxylating)(NADP+): Cycma_0456.
- (Z)-But-2-ene-1,2,3-tricarboxylate <=> (2S,3R)-3-Hydroxybutane-1,2,3-tricarboxylate. (2S,3R)-3-Hydroxybutane-1,2,3-tricarboxylate <=> (Z)-But-2-ene-1,2,3-tricarboxylate + H2O (R04425, EC 4.2.1.99). Catalysed by aconitate hydratase 2 / 2-methylisocitrate dehydratase: Cycma_2493; aconitate hydratase A / 2-methylisocitrate dehydratase: Cycma_0338.
- Acetaldehyde <=> Acetate. Acetaldehyde + NAD+ + H2O <=> Acetate + NADH + H+ (R00710, EC 1.2.1.3). Catalysed by aldehyde dehydrogenase (NAD+): Cycma_0478.
- Acetaldehyde <=> Acetate. Acetaldehyde + NADP+ + H2O <=> Acetate + NADPH + H+ (R00711, EC 1.2.1.-). Catalysed by aldehyde dehydrogenase: Cycma_3926.
- Glycolate <=> Glyoxylate. Glycolate + NADP+ <=> Glyoxylate + NADPH + H+ (R00465, EC 1.1.1.79). Catalysed by glyoxylate/hydroxypyruvate reductase: Cycma_4269.
- Glycolate <=> Glyoxylate. Glycolate + NAD+ <=> Glyoxylate + NADH + H+ (R00717, EC 1.1.1.26). Catalysed by glyoxylate reductase: Cycma_0833.
- (S)-Malate <=> Glyoxylate. (S)-Malate + CoA <=> Acetyl-CoA + H2O + Glyoxylate (R00472, EC 2.3.3.9). Catalysed by malate synthase: Cycma_4371.
- Pyruvate <=> Phosphoenolpyruvate. ATP + Pyruvate <=> ADP + Phosphoenolpyruvate (R00200, EC 2.7.1.40). Catalysed by pyruvate kinase: Cycma_0533, Cycma_3369.
- Pyruvate <=> Acetyl-CoA. Pyruvate + CoA + NAD+ <=> Acetyl-CoA + CO2 + NADH + H+ (R00209, EC 1.2.1.104). Catalysed by pyruvate dehydrogenase E1 component subunit alpha: Cycma_2340; pyruvate dehydrogenase E1 component subunit beta: Cycma_0429; dihydrolipoyl dehydrogenase: Cycma_2502, Cycma_3205; pyruvate dehydrogenase E2 component (dihydrolipoyllysine-residue acetyltransferase): Cycma_0702.
